Methylacidiphylum fumariolicum Pic - GEMv1.0.2 (asaldivar93/teaching_m_models): Arginine and proline metabolism
Organism: an organism or community that the file does not name
17 reactions and 18 genes.
The model file names no subsystems; reactions are grouped by the subsystem or pathway that their identifiers have in BiGG, VMH, KEGG or MetaCyc, so a group may be only a fragment of its pathway.

reaction | equation | compartment | EC | gene rule | PMID
Acetylornithine transaminase | N-acetyl-L-ornithine + 2-oxoglutarate ⇌ N-acetyl-L-glutamate 5-semialdehyde + L-glutamate | cytosol | 2.6.1.11 | KZZ20_RS04970 or KZZ20_RS02380 | -
N-acetylglutamate synthase | acetyl-CoA + L-glutamate ⇌ N-acetyl-L-glutamate + coenzyme A + H+ | cytosol | 2.3.1.1 | argA [KZZ20_RS01175] or argJ [KZZ20_RS04980] | -
Acetylglutamate kinase | N-acetyl-L-glutamate + ATP → ADP + N-acetylglutamyl-phosphate | cytosol | 2.7.2.8 | argB [KZZ20_RS04975] | -
N-acetyl-g-glutamyl-phosphate reductase | N-acetylglutamyl-phosphate + NADPH + H+ → N-acetyl-L-glutamate 5-semialdehyde + NADP+ + phosphate | cytosol | 1.2.1.38 | argC [KZZ20_RS04985] | -
Glutamate 5-kinase | ATP + L-glutamate → ADP + gamma-L-glutamyl 5-phosphate | cytosol | 2.7.2.11 | proB [KZZ20_RS02875] | -
Glutamate-5-semialdehyde dehydrogenase | gamma-L-glutamyl 5-phosphate + NADPH + H+ → L-glutamate-5-semialdehyde + NADP+ + phosphate | cytosol | 1.2.1.41 | KZZ20_RS02870 | -
L-glutamate 5-semialdehyde dehydratase (spontaneous) | (S)-1-pyrroline-5-carboxylate + H+ + H2O ⇌ L-glutamate-5-semialdehyde | cytosol | - | - | -
4-aminobutyrate transaminase | 4-aminobutanoate + 2-oxoglutarate ⇌ L-glutamate + succinate semialdehyde | cytosol | 2.6.1.19 | KZZ20_RS02145 | -
Succinate-semialdehyde dehydrogenase (NAD) | NAD+ + succinate semialdehyde + H2O → NADH + 2 H+ + succinate | cytosol | 1.2.1.24 | KZZ20_RS07550 | -
Carbamoyl-phosphate synthase (glutamine-hydrolysing) | 2 ATP + L-glutamine + hydrogencarbonate + H2O → 2 ADP + carbamoyl phosphate + L-glutamate + 2 H+ + phosphate | cytosol | 6.3.5.5 | carB [KZZ20_RS03805] and carA [KZZ20_RS07045] | -
Ornithine carbamoyltransferase | carbamoyl phosphate + L-ornithine ⇌ L-citrulline + H+ + phosphate | cytosol | 2.1.3.3 | argF [KZZ20_RS04965] | -
Argininosuccinate synthase | ATP + L-aspartate + L-citrulline → AMP + L-arginino-succinate + diphosphate + H+ | cytosol | 6.3.4.5 | KZZ20_RS07130 | -
Argininosuccinate lyase | L-arginino-succinate → L-arginine + fumarate | cytosol | 4.3.2.1 | argH [KZZ20_RS05540] | -
Arginine decarboxylase | L-arginine + H+ ⇌ agmatine + CO2 | cytosol | 4.1.1.19 | speA [KZZ20_RS04435] | -
4-guanidinobutanamidase | H2O + 4-guanidinobutyramide ⇌ ammonium + 4-guanidinobutanoate | cytosol | 3.5.1.4 | KZZ20_RS06855 | -
Pyrroline-5-carboxylate reductase(nadh) | (S)-1-pyrroline-5-carboxylate + NADH + 2 H+ → NAD+ + L-proline | cytosol | 1.5.1.2 | proC [KZZ20_RS00705] | -
Pyrroline-5-carboxylate reductase | (S)-1-pyrroline-5-carboxylate + NADPH + 2 H+ → NADP+ + L-proline | cytosol | 1.5.1.2 | proC [KZZ20_RS00705] | -